Cardiolipin Biosynthesis CL(8:0/14:0/18:0/23:0) (SMP0674301)

Organism: Rattus norvegicus
Category: Metabolite Pathway / Metabolic
Propagated by homology from SMP0230233

Summary:
Cardiolipin (CL) is an important component of the inner mitochondrial membrane where it constitutes about 20% of the total lipid composition. It is essential for the optimal function of numerous enzymes that are involved in mitochondrial energy metabolism (Wikipedia). Cardiolipin biosynthesis occurs mainly in the mitochondria, but there also exists an alternative synthesis route for CDP-diacylglycerol that takes place in the endoplasmic reticulum. This second route may supplement this pathway. All membrane-localized enzymes are coloured dark green in the image. First, dihydroxyacetone phosphate (or glycerone phosphate) from glycolysis is used by the cytosolic enzyme glycerol-3-phosphate dehydrogenase [NAD(+)] to synthesize sn-glycerol 3-phosphate. Second, the mitochondrial outer membrane enzyme glycerol-3-phosphate acyltransferase esterifies an acyl-group to the sn-1 position of sn-glycerol 3-phosphate to form 1-acyl-sn-glycerol 3-phosphate (lysophosphatidic acid or LPA). Third, the enzyme 1-acyl-sn-glycerol-3-phosphate acyltransferase converts LPA into phosphatidic acid (PA or 1,2-diacyl-sn-glycerol 3-phosphate) by esterifying an acyl-group to the sn-2 position of the glycerol backbone. PA is then transferred to the inner mitochondrial membrane to continue cardiolipin synthesis. Fourth, magnesium-dependent phosphatidate cytidylyltransferase catalyzes the conversion of PA into CDP-diacylglycerol. Fifth, CDP-diacylglycerol--glycerol-3-phosphate 3-phosphatidyltransferase synthesizes phosphatidylglycerophosphate (PGP). Sixth, phosphatidylglycerophosphatase and protein-tyrosine phosphatase dephosphorylates PGP to form phosphatidylglycerol (PG). Last, cardiolipin synthase catalyzes the synthesis of cardiolipin by transferring a phosphatidyl group from a second CDP-diacylglycerol to PG. It requires a divalent metal cation cofactor.

References:
PMID 15057822, PMID 22673903, PMID 15489334, PMID 15632090